One subsystem of GCA_003479805.1 (dienerlab/2026_strain_course), a genome-scale metabolic model of an organism or community that the file does not name: 4 reactions and 4 genes.

1. ATP phosphohydrolase (protein-secreting), EC 7.1.2.2
   H2O + ATP => Phosphate + H+ + ADP  (cytosol)
   Genes: QUHV01000017_1_19 or QUHV01000012_1_11

2. UTP:ammonia ligase(ADP-forming), EC 6.3.4.2
   ATP + NH3 + UTP => Phosphate + 2 H+ + ADP + CTP  (cytosol)
   Genes: QUHV01000005_1_25

3. UTP:L-glutamine amido-ligase (ADP-forming), EC 6.3.4.2
   H2O + ATP + L-Glutamine + UTP => Phosphate + 2 H+ + ADP + L-Glutamate + CTP  (cytosol)
   Genes: QUHV01000005_1_25

4. dCDP nucleotidohydrolase, EC 3.6.1.9, 3.6.1.12, 3.6.1.65
   H2O + dCDP => Phosphate + 2 H+ + dCMP  (cytosol)
   Genes: QUHV01000002_1_37

Subsystem: UTP and CTP dephosphorylation I